Biosynthesis of secondary metabolites - Fodinisporobacter ferrooxydans (part 2 of 2)
KEGG pathway ffe01110
Organism: Fodinisporobacter ferrooxydans (Prokaryotes > Bacteria > Bacilli > Fodinisporobacter)
The steps and any description are KEGG's general ones. This genome's genes are matched to them by orthology.
Only part of this genome's gene assignments is listed here.

[Further reactions]
Malonyl-CoA <=> Dodecanoyl-[acyl-carrier protein]. Malonyl-CoA + Acetyl-CoA <=> Dodecanoyl-[acyl-carrier protein] (R11671). Catalysed by 3-oxoacyl-[acyl-carrier protein] reductase: LSG31_13805, fabG (LSG31_13875); enoyl-[acyl-carrier protein] reductase I: fabI (LSG31_22390); [acyl-carrier-protein] S-malonyltransferase: fabD.
Oxaloacetate <=> Phosphoenolpyruvate. ATP + Oxaloacetate <=> ADP + Phosphoenolpyruvate + CO2 (R00341, EC 4.1.1.49). Catalysed by phosphoenolpyruvate carboxykinase (ATP): pckA (LSG31_16340).
Phosphoenolpyruvate + Glycerone <=> Pyruvate + Glycerone phosphate (R01012, EC 2.7.1.121). Catalysed by phosphoenolpyruvate---glycerone phosphotransferase subunit DhaK: dhaK (LSG31_21565).
Pyruvate <=> Phosphoenolpyruvate. ATP + Pyruvate <=> ADP + Phosphoenolpyruvate (R00200, EC 2.7.1.40). Catalysed by pyruvate kinase: pyk (LSG31_11140).
Pyruvate <=> Acetyl-CoA. Pyruvate + CoA + NAD+ <=> Acetyl-CoA + CO2 + NADH + H+ (R00209, EC 1.2.1.104). Catalysed by pyruvate dehydrogenase E1 component subunit alpha: pdhA (LSG31_08075); pyruvate dehydrogenase E1 component subunit beta: LSG31_08070; dihydrolipoyl dehydrogenase: lpdA; pyruvate dehydrogenase E2 component (dihydrolipoyllysine-residue acetyltransferase): LSG31_08065.
Pyruvate <=> Acetyl-CoA. 2 Reduced ferredoxin + Acetyl-CoA + CO2 + 2 H+ <=> 2 Oxidized ferredoxin + Pyruvate + CoA (R01196, EC 1.2.7.1, 1.2.7.11). Catalysed by pyruvate ferredoxin oxidoreductase gamma subunit: LSG31_08455; 2-oxoglutarate/2-oxoacid ferredoxin oxidoreductase subunit alpha: LSG31_02240, LSG31_21685.
L-Tyrosine <=> 3-(4-Hydroxyphenyl)pyruvate. L-Tyrosine + 2-Oxoglutarate <=> 3-(4-Hydroxyphenyl)pyruvate + L-Glutamate (R00734, EC 2.6.1.9). Catalysed by histidinol-phosphate aminotransferase: hisC.
Dimethylallyl diphosphate <=> tRNA containing 6-isopentenyladenosine. Dimethylallyl diphosphate + tRNA adenine <=> Diphosphate + tRNA containing 6-isopentenyladenosine (R01122, EC 2.5.1.75). Catalysed by tRNA dimethylallyltransferase: miaA (LSG31_16265).
(S)-2-Acetolactate <=> (R)-Acetoin. (S)-2-Acetolactate <=> (R)-Acetoin + CO2 (R02948, EC 4.1.1.5). Catalysed by acetolactate decarboxylase: budA (LSG31_01800).
2-Oxoglutarate <=> Succinyl-CoA. 2 Reduced ferredoxin + Succinyl-CoA + CO2 + 2 H+ <=> 2 Oxidized ferredoxin + 2-Oxoglutarate + CoA (R01197, EC 1.2.7.11, 1.2.7.3). Catalysed by 2-oxoglutarate/2-oxoacid ferredoxin oxidoreductase subunit alpha: LSG31_02240, LSG31_21685.
2-Oxoglutarate <=> Succinyl-CoA. 2-Oxoglutarate + CoA + NAD+ <=> Succinyl-CoA + CO2 + NADH + H+ (R08549, EC 1.2.1.105). Catalysed by 2-oxoglutarate dehydrogenase E1 component: LSG31_14240; dihydrolipoyl dehydrogenase: lpdA; 2-oxoglutarate dehydrogenase E2 component (dihydrolipoamide succinyltransferase): odhB (LSG31_14235).
L-Glutamate <=> 2-Oxoglutarate. 2 L-Glutamate + NADP+ <=> L-Glutamine + 2-Oxoglutarate + NADPH + H+ (R00114, EC 1.4.1.13). Catalysed by glutamate synthase (NADPH) large chain: LSG31_18125.
L-Glutamate <=> L-Glutamyl 5-phosphate. ATP + L-Glutamate <=> ADP + L-Glutamyl 5-phosphate (R00239, EC 2.7.2.11). Catalysed by glutamate 5-kinase: proB (LSG31_23025).
L-Glutamate <=> N-Acetyl-L-glutamate. Acetyl-CoA + L-Glutamate <=> CoA + N-Acetyl-L-glutamate (R00259, EC 2.3.1.1). Catalysed by glutamate N-acetyltransferase / amino-acid N-acetyltransferase: argJ (LSG31_03710).
N-Acetyl-L-glutamate <=> N-Acetyl-L-glutamate 5-phosphate. ATP + N-Acetyl-L-glutamate <=> ADP + N-Acetyl-L-glutamate 5-phosphate (R02649, EC 2.7.2.8). Catalysed by acetylglutamate kinase: argB (LSG31_03705).
Uroporphyrinogen I <=> Coproporphyrinogen I. Uroporphyrinogen I <=> Coproporphyrinogen I + 4 CO2 (R04972, EC 4.1.1.37). Catalysed by uroporphyrinogen decarboxylase: hemE.
Coproporphyrinogen III <=> Coproporphyrin III. Coproporphyrinogen III + 3 Oxygen <=> Coproporphyrin III + 3 Hydrogen peroxide (R04178, EC 1.3.3.15). Catalysed by protoporphyrinogen/coproporphyrinogen III oxidase: hemG.
3-Phospho-D-glycerate <=> 3-Phosphonooxypyruvate. 3-Phospho-D-glycerate + NAD+ <=> 3-Phosphonooxypyruvate + NADH + H+ (R01513, EC 1.1.1.95). Catalysed by D-3-phosphoglycerate dehydrogenase / 2-oxoglutarate reductase: serA (LSG31_18605).
L-Serine <=> Pyruvate. L-Serine <=> Pyruvate + Ammonia (R00220, EC 4.3.1.17, 4.3.1.19). Catalysed by L-serine dehydratase: sdaAB (LSG31_14975), sdaAA (LSG31_14980), LSG31_15515, sdaAA (LSG31_15520); threonine dehydratase: eutB (LSG31_02355), ilvA (LSG31_21110).
O-Phospho-L-serine <=> 3-Phosphonooxypyruvate. O-Phospho-L-serine + 2-Oxoglutarate <=> 3-Phosphonooxypyruvate + L-Glutamate (R04173, EC 2.6.1.52). Catalysed by phosphoserine aminotransferase: serC (LSG31_22790).
L-Homocysteine <=> L-Methionine. 5-Methyltetrahydrofolate + L-Homocysteine <=> Tetrahydrofolate + L-Methionine (R00946, EC 2.1.1.13). Catalysed by 5-methyltetrahydrofolate--homocysteine methyltransferase: metH (LSG31_02135).
2-(2'-Methylthio)ethylmalic acid <=> 3-(2'-Methylthio)ethylmalic acid (R08620, EC 4.2.1.170). Catalysed by 3-isopropylmalate/(R)-2-methylmalate dehydratase large subunit: leuC.
2-Oxo-5-methylthiopentanoic acid <=> Homomethionine. 2-Oxo-5-methylthiopentanoic acid + L-Amino acid <=> Homomethionine + 2-Oxo acid (R08622, EC 2.6.1.-). Catalysed by branched-chain amino acid aminotransferase: LSG31_07090.
D-Glycerate <=> 2-Phospho-D-glycerate. D-Glycerate + ATP <=> 2-Phospho-D-glycerate + ADP (R08572, EC 2.7.1.165). Catalysed by glycerate 2-kinase: LSG31_01615, LSG31_10890.
2-Phospho-D-glycerate <=> Phosphoenolpyruvate. 2-Phospho-D-glycerate <=> Phosphoenolpyruvate + H2O (R00658, EC 4.2.1.11). Catalysed by enolase 1/2/3: eno (LSG31_03050).
2-Phospho-D-glycerate <=> 3-Phospho-D-glycerate (R01518, EC 5.4.2.11, 5.4.2.12). Catalysed by 2,3-bisphosphoglycerate-independent phosphoglycerate mutase: gpmI (LSG31_03055); 2,3-bisphosphoglycerate-dependent phosphoglycerate mutase: LSG31_20045.
Ammonia <=> Carbamoyl phosphate. ATP + Ammonia + HCO3- <=> ADP + Carbamoyl phosphate + H2O (R00150, EC 2.7.2.2). Catalysed by carbamate kinase: arcC (LSG31_09515).
Ammonia <=> L-Glutamine. L-Glutamine + H2O <=> L-Glutamate + Ammonia (R00256, EC 3.5.1.2). Catalysed by phosphoribosylformylglycinamidine synthase subunit PurQ / glutaminase: purQ (LSG31_08710).
L-Proline <=> (S)-1-Pyrroline-5-carboxylate. L-Proline + NAD+ <=> (S)-1-Pyrroline-5-carboxylate + NADH + H+ (R01248, EC 1.5.1.2). Catalysed by pyrroline-5-carboxylate reductase: proC (LSG31_20620).
L-Proline <=> (S)-1-Pyrroline-5-carboxylate. L-Proline + NADP+ <=> (S)-1-Pyrroline-5-carboxylate + NADPH + H+ (R01251, EC 1.5.1.2). Catalysed by pyrroline-5-carboxylate reductase: proC.
ATP + Glycerol <=> ADP + sn-Glycerol 3-phosphate (R00847, EC 2.7.1.30). Catalysed by glycerol kinase: glpK (LSG31_22955).
Links D-Glyceraldehyde and D-Glycerate. D-Glyceraldehyde + NAD+ + H2O <=> D-Glycerate + NADH + H+ (R01752, EC 1.2.1.3). Catalysed by aldehyde dehydrogenase (NAD+): LSG31_05640.
CDP-diacylglycerol <=> Phosphatidylserine. CDP-diacylglycerol + L-Serine <=> CMP + Phosphatidylserine (R01800, EC 2.7.8.8). Catalysed by CDP-diacylglycerol---serine O-phosphatidyltransferase: pssA (LSG31_06410), pssA (LSG31_15730).
Phosphatidylserine <=> Phosphatidylethanolamine. Phosphatidylserine <=> Phosphatidylethanolamine + CO2 (R02055, EC 4.1.1.65). Catalysed by phosphatidylserine decarboxylase: asd (LSG31_14995).
ADP <=> ATP. ATP + NDP <=> ADP + Nucleoside triphosphate (R00331, EC 2.7.4.6). Catalysed by nucleoside-diphosphate kinase: ndk (LSG31_17880).
N-Acetyl-L-glutamate 5-semialdehyde <=> N-Acetyl-L-glutamate 5-phosphate. N-Acetyl-L-glutamate 5-semialdehyde + Orthophosphate + NADP+ <=> N-Acetyl-L-glutamate 5-phosphate + NADPH + H+ (R03443, EC 1.2.1.38). Catalysed by N-acetyl-gamma-glutamyl-phosphate reductase: argC (LSG31_03715).
S-Adenosylmethioninamine + Putrescine <=> Spermidine. S-Adenosylmethioninamine + Putrescine <=> 5'-Methylthioadenosine + Spermidine (R01920, EC 2.5.1.16). Catalysed by spermidine synthase: speE (LSG31_05115).
sn-Glycerol 3-phosphate <=> 1-Acyl-sn-glycerol 3-phosphate. Acyl phosphate + sn-Glycerol 3-phosphate <=> 1-Acyl-sn-glycerol 3-phosphate + Orthophosphate (R12241, EC 2.3.1.275). Catalysed by acyl phosphate:glycerol-3-phosphate acyltransferase: plsY (LSG31_17935).
D-Ribulose 5-phosphate <=> D-Xylulose 5-phosphate (R01529, EC 5.1.3.1). Catalysed by ribulose-phosphate 3-epimerase: rpe (LSG31_14950).
2-Polyprenyl-6-methoxy-1,4-benzoquinone <=> 2-Polyprenyl-3-methyl-6-methoxy-1,4-benzoquinone. 2-Polyprenyl-6-methoxy-1,4-benzoquinone + S-Adenosyl-L-methionine <=> 2-Polyprenyl-3-methyl-6-methoxy-1,4-benzoquinone + S-Adenosyl-L-homocysteine (R08774). Catalysed by demethylmenaquinone methyltransferase / 2-methoxy-6-polyprenyl-1,4-benzoquinol methylase: LSG31_12635.
D-Fructose 6-phosphate <=> D-Fructose 1,6-bisphosphate. ATP + D-Fructose 6-phosphate <=> ADP + D-Fructose 1,6-bisphosphate (R00756, EC 2.7.1.11). Catalysed by 6-phosphofructokinase 1: pfkA (LSG31_11135); ATP-dependent phosphofructokinase / diphosphate-dependent phosphofructokinase: LSG31_14275.
D-Fructose 1,6-bisphosphate <=> Glycerone phosphate + D-Glyceraldehyde 3-phosphate (R01068, EC 4.1.2.13). Catalysed by fructose-bisphosphate aldolase, class II: fba (LSG31_05040).
D-Glyceraldehyde 3-phosphate <=> Glycerone phosphate (R01015, EC 5.3.1.1). Catalysed by triosephosphate isomerase (TIM): tpiA (LSG31_03060).
D-Glyceraldehyde 3-phosphate <=> 3-Phospho-D-glyceroyl phosphate. D-Glyceraldehyde 3-phosphate + Orthophosphate + NAD+ <=> 3-Phospho-D-glyceroyl phosphate + NADH + H+ (R01061, EC 1.2.1.12, 1.2.1.59). Catalysed by glyceraldehyde 3-phosphate dehydrogenase (phosphorylating): gap (LSG31_03070), gap (LSG31_19695); glyceraldehyde-3-phosphate dehydrogenase (NAD(P)+) (phosphorylating): gap (LSG31_14530).
D-Glyceraldehyde 3-phosphate <=> 3-Phospho-D-glyceroyl phosphate. D-Glyceraldehyde 3-phosphate + Orthophosphate + NADP+ <=> 3-Phospho-D-glyceroyl phosphate + NADPH + H+ (R01063, EC 1.2.1.59). Catalysed by glyceraldehyde-3-phosphate dehydrogenase (NAD(P)+) (phosphorylating): gap.
D-Glyceraldehyde 3-phosphate + D-Fructose 6-phosphate <=> D-Erythrose 4-phosphate + D-Xylulose 5-phosphate. D-Fructose 6-phosphate + D-Glyceraldehyde 3-phosphate <=> D-Erythrose 4-phosphate + D-Xylulose 5-phosphate (R01067, EC 2.2.1.1). Catalysed by transketolase: LSG31_20795, LSG31_21380.
D-Glyceraldehyde 3-phosphate + Sedoheptulose 7-phosphate <=> D-Xylulose 5-phosphate + D-Ribose 5-phosphate. Sedoheptulose 7-phosphate + D-Glyceraldehyde 3-phosphate <=> D-Ribose 5-phosphate + D-Xylulose 5-phosphate (R01641, EC 2.2.1.1). Catalysed by transketolase: LSG31_20795, LSG31_21380.
D-Ribose 5-phosphate <=> 5-Phospho-alpha-D-ribose 1-diphosphate. ATP + D-Ribose 5-phosphate <=> AMP + 5-Phospho-alpha-D-ribose 1-diphosphate (R01049, EC 2.7.6.1). Catalysed by ribose-phosphate pyrophosphokinase: LSG31_06115.
D-Ribose 5-phosphate <=> D-Ribulose 5-phosphate (R01056, EC 5.3.1.6). Catalysed by ribose 5-phosphate isomerase B: rpiB (LSG31_04925), rpiB (LSG31_21570).
D-Glyceraldehyde 3-phosphate + Sedoheptulose 7-phosphate <=> D-Erythrose 4-phosphate + D-Fructose 6-phosphate. Sedoheptulose 7-phosphate + D-Glyceraldehyde 3-phosphate <=> D-Erythrose 4-phosphate + D-Fructose 6-phosphate (R08575, EC 2.2.1.2). Catalysed by transaldolase: fsa (LSG31_05035), tal (LSG31_21620).
D-Fructose 6-phosphate <=> D-Fructose 1,6-bisphosphate. D-Fructose 1,6-bisphosphate + H2O <=> D-Fructose 6-phosphate + Orthophosphate (R00762, EC 3.1.3.11). Catalysed by fructose-1,6-bisphosphatase II: glpX (LSG31_04980).
D-Fructose 6-phosphate <=> D-Fructose 1,6-bisphosphate. Diphosphate + D-Fructose 6-phosphate <=> Orthophosphate + D-Fructose 1,6-bisphosphate (R00764, EC 2.7.1.90). Catalysed by ATP-dependent phosphofructokinase / diphosphate-dependent phosphofructokinase: LSG31_14275.
2-Oxoadipate <=> Glutaryl-CoA. 2-Oxoadipate + CoA + NAD+ <=> Glutaryl-CoA + CO2 + NADH + H+ (R01933, EC 1.2.1.-). Catalysed by dihydrolipoyl dehydrogenase: lpdA; 2-oxoglutarate dehydrogenase E2 component (dihydrolipoamide succinyltransferase): odhB.
Indole <=> L-Tryptophan. L-Serine + Indole <=> L-Tryptophan + H2O (R00674, EC 4.2.1.20). Catalysed by tryptophan synthase alpha chain: trpA.
S-Adenosyl-L-methionine <=> S-Adenosylmethioninamine. S-Adenosyl-L-methionine + H+ <=> S-Adenosylmethioninamine + CO2 (R00178, EC 4.1.1.50). Catalysed by S-adenosylmethionine decarboxylase: speD (LSG31_11285), speD (LSG31_16455).
2,3,4,5-Tetrahydrodipicolinate <=> N-Acetyl-L-2-amino-6-oxopimelate. 2,3,4,5-Tetrahydrodipicolinate + Acetyl-CoA + H2O <=> N-Acetyl-L-2-amino-6-oxopimelate + CoA (R04364, EC 2.3.1.89). Catalysed by tetrahydrodipicolinate N-acetyltransferase: dapD (LSG31_15185).
L-Arginine <=> Urea + L-Ornithine. L-Arginine + H2O <=> L-Ornithine + Urea (R00551, EC 3.5.3.1). Catalysed by arginase: rocF (LSG31_20740).
Agmatine <=> Putrescine. Agmatine + H2O <=> Putrescine + Urea (R01157, EC 3.5.3.11). Catalysed by agmatinase: speB (LSG31_05110).
Isocitrate <=> Oxalosuccinate. Isocitrate + NADP+ <=> Oxalosuccinate + NADPH + H+ (R01899, EC 1.1.1.42). Catalysed by isocitrate dehydrogenase: icd (LSG31_11150).
Oxalosuccinate <=> 2-Oxoglutarate. Oxalosuccinate <=> 2-Oxoglutarate + CO2 (R00268, EC 1.1.1.42). Catalysed by isocitrate dehydrogenase: icd.
(S)-Malate <=> Fumarate. (S)-Malate <=> Fumarate + H2O (R01082, EC 4.2.1.2). Catalysed by fumarate hydratase subunit alpha: LSG31_09585; fumarate hydratase subunit beta: LSG31_09590; fumarate hydratase, class II: fumC (LSG31_18225).
beta-D-Glucose 6-phosphate <=> D-Glucono-1,5-lactone 6-phosphate. beta-D-Glucose 6-phosphate + NADP+ <=> D-Glucono-1,5-lactone 6-phosphate + NADPH + H+ (R02736, EC 1.1.1.363, 1.1.1.49). Catalysed by glucose-6-phosphate 1-dehydrogenase: zwf (LSG31_07750).
6-Phospho-D-gluconate <=> D-Ribulose 5-phosphate. 6-Phospho-D-gluconate + NADP+ <=> D-Ribulose 5-phosphate + CO2 + NADPH + H+ (R01528, EC 1.1.1.44). Catalysed by 6-phosphogluconate dehydrogenase: gnd (LSG31_12610), gndA (LSG31_15565).
6-Phospho-D-gluconate <=> D-Ribulose 5-phosphate. 6-Phospho-D-gluconate + NAD+ <=> D-Ribulose 5-phosphate + CO2 + NADH + H+ (R10221, EC 1.1.1.343). Catalysed by 6-phosphogluconate dehydrogenase: gnd, gndA.
beta-D-Glucose 6-phosphate <=> D-Glucono-1,5-lactone 6-phosphate. beta-D-Glucose 6-phosphate + NAD+ <=> D-Glucono-1,5-lactone 6-phosphate + NADH + H+ (R10907, EC 1.1.1.363). Catalysed by glucose-6-phosphate 1-dehydrogenase: zwf.
D-Glucose 6-phosphate <=> D-Glucose. ATP + D-Glucose <=> ADP + D-Glucose 6-phosphate (R00299, EC 2.7.1.2). Catalysed by glucokinase: LSG31_01210.
myo-Inositol <=> 2,4,6/3,5-Pentahydroxycyclohexanone. myo-Inositol + NAD+ <=> 2,4,6/3,5-Pentahydroxycyclohexanone + NADH + H+ (R01183, EC 1.1.1.18). Catalysed by myo-inositol 2-dehydrogenase / D-chiro-inositol 1-dehydrogenase: LSG31_21185.
alpha,alpha-Trehalose <=> D-Glucose. alpha,alpha-Trehalose + H2O <=> 2 D-Glucose (R00010, EC 3.2.1.28). Catalysed by alpha,alpha-trehalase: LSG31_16545.
L-Homoserine <=> O-Succinyl-L-homoserine. Succinyl-CoA + L-Homoserine <=> CoA + O-Succinyl-L-homoserine (R01777, EC 2.3.1.46). Catalysed by homoserine O-succinyltransferase/O-acetyltransferase: metA (LSG31_10780).
O-Succinyl-L-homoserine <=> Succinate + L-Cystathionine. O-Succinyl-L-homoserine + L-Cysteine <=> L-Cystathionine + Succinate (R03260, EC 2.5.1.48). Catalysed by cystathionine gamma-synthase: LSG31_02340.
Succinate <=> Succinyl-CoA. ATP + Succinate + CoA <=> ADP + Orthophosphate + Succinyl-CoA (R00405, EC 6.2.1.5). Catalysed by succinyl-CoA synthetase alpha subunit: sucD (LSG31_15750); succinyl-CoA synthetase beta subunit: sucC (LSG31_15745).
Succinate <=> Fumarate. Quinone + Succinate <=> Hydroquinone + Fumarate (R02164, EC 1.3.5.1). Catalysed by succinate dehydrogenase flavoprotein subunit: sdhA (LSG31_20580); succinate dehydrogenase iron-sulfur subunit: sdhB (LSG31_20575); succinate dehydrogenase cytochrome b subunit: LSG31_20585.
L-Threonine <=> Glycine. L-Threonine <=> Glycine + Acetaldehyde (R00751, EC 4.1.2.48). Catalysed by threonine aldolase: ltaE (LSG31_16350).
L-Threonine <=> 2-Oxobutanoate. L-Threonine <=> 2-Oxobutanoate + Ammonia (R00996, EC 4.3.1.19). Catalysed by threonine dehydratase: eutB, ilvA.
Fe-coproporphyrin III <=> Coproporphyrin III. Fe-coproporphyrin III + 2 H+ <=> Coproporphyrin III + Fe2+ (R11329, EC 4.99.1.9). Catalysed by protoporphyrin/coproporphyrin ferrochelatase: hemH.
Aminofructose 6-phosphate <=> Iminoerythrose 4-phosphate. Aminofructose 6-phosphate + D-Ribose 5-phosphate <=> Iminoerythrose 4-phosphate + Sedoheptulose 7-phosphate (R06590, EC 2.2.1.1). Catalysed by transketolase: LSG31_20795, LSG31_21380.
IMP <=> 1-(5'-Phosphoribosyl)-5-formamido-4-imidazolecarboxamide. IMP + H2O <=> 1-(5'-Phosphoribosyl)-5-formamido-4-imidazolecarboxamide (R01127, EC 3.5.4.10). Catalysed by phosphoribosylaminoimidazolecarboxamide formyltransferase / IMP cyclohydrolase: purH (LSG31_08735).
IMP <=> Xanthosine 5'-phosphate. IMP + NAD+ + H2O <=> Xanthosine 5'-phosphate + NADH + H+ (R01130, EC 1.1.1.205). Catalysed by IMP dehydrogenase: guaB (LSG31_05845).
Xanthosine 5'-phosphate <=> Xanthine. Xanthosine 5'-phosphate + Diphosphate <=> Xanthine + 5-Phospho-alpha-D-ribose 1-diphosphate (R02142, EC 2.4.2.8). Catalysed by hypoxanthine phosphoribosyltransferase: hpt (LSG31_06235).
Xanthosine 5'-phosphate <=> Xanthosine. Xanthosine 5'-phosphate + H2O <=> Xanthosine + Orthophosphate (R02719, EC 3.1.3.5). Catalysed by 5'/3'-nucleotidase: surE (LSG31_17630).
L-Asparagine <=> L-Aspartate. L-Asparagine + H2O <=> L-Aspartate + Ammonia (R00485, EC 3.5.1.1). Catalysed by L-asparaginase: LSG31_21645.
Sulfate <=> Adenylyl sulfate. ATP + Sulfate <=> Diphosphate + Adenylyl sulfate (R00529, EC 2.7.7.4). Catalysed by sulfate adenylyltransferase: sat (LSG31_06770).
L-Asparagine <=> L-Aspartate. ATP + L-Aspartate + L-Glutamine + H2O <=> AMP + Diphosphate + L-Asparagine + L-Glutamate (R00578, EC 6.3.5.4). Catalysed by asparagine synthase (glutamine-hydrolysing): asnB (LSG31_20095), asnB (LSG31_22825).
(S)-Lactate <=> Pyruvate. (S)-Lactate + NAD+ <=> Pyruvate + NADH + H+ (R00703, EC 1.1.1.27). Catalysed by L-lactate dehydrogenase: LSG31_19230.
Ethanol <=> Acetaldehyde. Ethanol + NAD+ <=> Acetaldehyde + NADH + H+ (R00754, EC 1.1.1.1). Catalysed by alcohol dehydrogenase, propanol-preferring: adhP (LSG31_10055).
5-Phosphoribosylamine <=> 5-Phospho-alpha-D-ribose 1-diphosphate. 5-Phosphoribosylamine + Diphosphate + L-Glutamate <=> L-Glutamine + 5-Phospho-alpha-D-ribose 1-diphosphate + H2O (R01072, EC 2.4.2.14). Catalysed by amidophosphoribosyltransferase: purF (LSG31_08720).
L-Leucine <=> 4-Methyl-2-oxopentanoate. L-Leucine + 2-Oxoglutarate <=> 4-Methyl-2-oxopentanoate + L-Glutamate (R01090, EC 2.6.1.42). Catalysed by branched-chain amino acid aminotransferase: LSG31_07090.
Butanoyl-CoA <=> Crotonoyl-CoA. Butanoyl-CoA + FAD <=> FADH2 + Crotonoyl-CoA (R01175, EC 1.3.8.7). Catalysed by acyl-CoA dehydrogenase: LSG31_17410.
beta-D-Glucose <=> beta-D-Glucose 6-phosphate. ATP + beta-D-Glucose <=> ADP + beta-D-Glucose 6-phosphate (R01600, EC 2.7.1.2). Catalysed by glucokinase: LSG31_01210.
Apo-[acyl-carrier protein] <=> Acyl-carrier protein. CoA + Apo-[acyl-carrier protein] <=> Adenosine 3',5'-bisphosphate + Acyl-carrier protein (R01625, EC 2.7.8.7). Catalysed by holo-[acyl-carrier protein] synthase: acpS (LSG31_07970).
alpha-D-Glucose <=> alpha-D-Glucose 6-phosphate. ATP + alpha-D-Glucose <=> ADP + alpha-D-Glucose 6-phosphate (R01786, EC 2.7.1.2). Catalysed by glucokinase: LSG31_01210.
Bilirubin beta-diglucuronide <=> D-Urobilinogen. Bilirubin beta-diglucuronide + 2 H2O + 3 Reduced acceptor <=> D-Urobilinogen + 2 D-Glucuronate + 3 Acceptor (R04979, EC 3.2.1.31). Catalysed by beta-glucuronidase: uidA (LSG31_15555).
Prunasin <=> Mandelonitrile. Prunasin + H2O <=> Mandelonitrile + D-Glucose (R02558, EC 3.2.1.21). Catalysed by beta-glucosidase: LSG31_12300.
Prunasin <=> Amygdalin. Prunasin + D-Glucose <=> Amygdalin + H2O (R02985, EC 3.2.1.21). Catalysed by beta-glucosidase: LSG31_12300.
(S)-3-Hydroxybutanoyl-CoA <=> Crotonoyl-CoA. (S)-3-Hydroxybutanoyl-CoA <=> Crotonoyl-CoA + H2O (R03026, EC 4.2.1.17). Catalysed by enoyl-CoA hydratase: LSG31_10175.
(S)-2-Methylbutanoyl-CoA <=> 2-Methylbut-2-enoyl-CoA. (S)-2-Methylbutanoyl-CoA + Acceptor <=> 2-Methylbut-2-enoyl-CoA + Reduced acceptor (R03172, EC 1.3.8.7). Catalysed by acyl-CoA dehydrogenase: LSG31_17410.
Links (S)-2-Methylbutanoyl-CoA and CoA. (S)-2-Methylbutanoyl-CoA + Enzyme N6-(dihydrolipoyl)lysine <=> CoA + [Dihydrolipoyllysine-residue (2-methylpropanoyl)transferase] S-(2-methylbutanoyl)dihydrolipoyllysine (R03174, EC 2.3.1.168). Catalysed by 2-oxoisovalerate dehydrogenase E2 component (dihydrolipoyl transacylase): LSG31_18875.
5-Phosphoribosylamine <=> 5'-Phosphoribosylglycinamide. ATP + 5-Phosphoribosylamine + Glycine <=> ADP + Orthophosphate + 5'-Phosphoribosylglycinamide (R04144, EC 6.3.4.13). Catalysed by phosphoribosylamine---glycine ligase: purD (LSG31_08740).
5'-Phosphoribosylglycinamide <=> 5'-Phosphoribosyl-N-formylglycinamide. 10-Formyltetrahydrofolate + 5'-Phosphoribosylglycinamide <=> Tetrahydrofolate + 5'-Phosphoribosyl-N-formylglycinamide (R04325, EC 2.1.2.2). Catalysed by phosphoribosylglycinamide formyltransferase 1: purN (LSG31_08730).
5'-Phosphoribosyl-N-formylglycinamide <=> 2-(Formamido)-N1-(5'-phosphoribosyl)acetamidine. ATP + 5'-Phosphoribosyl-N-formylglycinamide + L-Glutamine + H2O <=> ADP + Orthophosphate + 2-(Formamido)-N1-(5'-phosphoribosyl)acetamidine + L-Glutamate (R04463, EC 6.3.5.3). Catalysed by phosphoribosylformylglycinamidine synthase subunit PurS: purS (LSG31_08705); phosphoribosylformylglycinamidine synthase subunit PurQ / glutaminase: purQ; phosphoribosylformylglycinamidine synthase subunit PurL: purL (LSG31_08715).
2-(Formamido)-N1-(5'-phosphoribosyl)acetamidine <=> Aminoimidazole ribotide. ATP + 2-(Formamido)-N1-(5'-phosphoribosyl)acetamidine <=> ADP + Orthophosphate + Aminoimidazole ribotide (R04208, EC 6.3.3.1). Catalysed by phosphoribosylformylglycinamidine cyclo-ligase: purM (LSG31_08725).
Aminoimidazole ribotide <=> 5-Carboxyamino-1-(5-phospho-D-ribosyl)imidazole. ATP + Aminoimidazole ribotide + HCO3- <=> ADP + Orthophosphate + 5-Carboxyamino-1-(5-phospho-D-ribosyl)imidazole (R07404, EC 6.3.4.18). Catalysed by 5-(carboxyamino)imidazole ribonucleotide synthase: purK (LSG31_08690).
5-Carboxyamino-1-(5-phospho-D-ribosyl)imidazole <=> 1-(5-Phospho-D-ribosyl)-5-amino-4-imidazolecarboxylate (R07405, EC 5.4.99.18). Catalysed by 5-(carboxyamino)imidazole ribonucleotide mutase: purE (LSG31_08685).
1-(5'-Phosphoribosyl)-5-amino-4-(N-succinocarboxamide)-imidazole <=> 1-(5'-Phosphoribosyl)-5-amino-4-imidazolecarboxamide. 1-(5'-Phosphoribosyl)-5-amino-4-(N-succinocarboxamide)-imidazole <=> Fumarate + 1-(5'-Phosphoribosyl)-5-amino-4-imidazolecarboxamide (R04559, EC 4.3.2.2). Catalysed by adenylosuccinate lyase: purB (LSG31_08695).
1-(5'-Phosphoribosyl)-5-amino-4-imidazolecarboxamide <=> 1-(5'-Phosphoribosyl)-5-formamido-4-imidazolecarboxamide. 10-Formyltetrahydrofolate + 1-(5'-Phosphoribosyl)-5-amino-4-imidazolecarboxamide <=> Tetrahydrofolate + 1-(5'-Phosphoribosyl)-5-formamido-4-imidazolecarboxamide (R04560, EC 2.1.2.3). Catalysed by phosphoribosylaminoimidazolecarboxamide formyltransferase / IMP cyclohydrolase: purH.
5'-Phosphoribosylglycinamide <=> 5'-Phosphoribosyl-N-formylglycinamide. Formate + ATP + 5'-Phosphoribosylglycinamide <=> ADP + Orthophosphate + 5'-Phosphoribosyl-N-formylglycinamide (R06974, EC 6.3.1.21). Catalysed by phosphoribosylglycinamide formyltransferase 2: purT (LSG31_10485).
(2S,3S)-3-Hydroxy-2-methylbutanoyl-CoA <=> 2-Methylbut-2-enoyl-CoA. (2S,3S)-3-Hydroxy-2-methylbutanoyl-CoA <=> 2-Methylbut-2-enoyl-CoA + H2O (R04204, EC 4.2.1.17). Catalysed by enoyl-CoA hydratase: LSG31_10175.
2-Octaprenyl-6-methoxy-1,4-benzoquinone <=> 2-Octaprenyl-3-methyl-6-methoxy-1,4-benzoquinone. 2-Octaprenyl-6-methoxy-1,4-benzoquinone + S-Adenosyl-L-methionine <=> 2-Octaprenyl-3-methyl-6-methoxy-1,4-benzoquinone + S-Adenosyl-L-homocysteine (R04990). Catalysed by demethylmenaquinone methyltransferase / 2-methoxy-6-polyprenyl-1,4-benzoquinol methylase: LSG31_12635.
Links Sinigrin and Sinigrin-6-phosphate. Sinigrin + Protein N(pi)-phospho-L-histidine <=> Sinigrin-6-phosphate + Protein histidine (R13791, EC 2.7.1.-). Catalysed by beta-glucoside PTS system EIICBA component: LSG31_15560.
UDP-glucose <=> D-Glucose 1-phosphate. UTP + D-Glucose 1-phosphate <=> Diphosphate + UDP-glucose (R00289, EC 2.7.7.9). Catalysed by UTP--glucose-1-phosphate uridylyltransferase: galU (LSG31_22150).
D-Fructose <=> D-Fructose 6-phosphate. ATP + D-Fructose <=> ADP + D-Fructose 6-phosphate (R00760, EC 2.7.1.4). Catalysed by fructokinase: LSG31_19665.
Sucrose <=> D-Fructose. Sucrose + H2O <=> D-Fructose + D-Glucose (R00801, EC 3.2.1.20, 3.2.1.26). Catalysed by alpha-glucosidase: LSG31_22560; beta-fructofuranosidase: LSG31_19670.
Enzyme N6-(dihydrolipoyl)lysine + NAD+ <=> Enzyme N6-(lipoyl)lysine + NADH + H+ (R07618, EC 1.8.1.4). Catalysed by dihydrolipoyl dehydrogenase: lpdA.

[Other genes on the map]
ppdK (LSG31_13430): pyruvate, orthophosphate dikinase [K01006; EC 2.7.9.1]
plsX (LSG31_15040): phosphate acyltransferase [K03621; EC 2.3.1.274]

[Modules complete in this genome]
Lysine biosynthesis, DAP aminotransferase pathway, aspartate => lysine (M00527)
Valine/isoleucine biosynthesis, pyruvate => valine / 2-oxobutanoate => isoleucine (M00019)
Cysteine biosynthesis, serine => cysteine (M00021)
Shikimate pathway, phosphoenolpyruvate + erythrose-4P => chorismate (M00022)
Tryptophan biosynthesis, chorismate => tryptophan (M00023)
Phenylalanine biosynthesis, chorismate => phenylpyruvate => phenylalanine (M00024)
Riboflavin biosynthesis, plants and bacteria, GTP => riboflavin/FMN/FAD (M00125)
C10-C20 isoprenoid biosynthesis, bacteria (M00364)
Histidine biosynthesis, PRPP => histidine (M00026)
Glyoxylate cycle (M00012)
Menaquinone biosynthesis, chorismate (+ polyprenyl-PP) => menaquinol (M00116)
Pantothenate biosynthesis, valine/L-aspartate => pantothenate (M00119)
C5 isoprenoid biosynthesis, non-mevalonate pathway (M00096)
Leucine biosynthesis, 2-oxoisovalerate => 2-oxoisocaproate (M00432)
dTDP-L-Rha biosynthesis, Glc-1P => dTDP-L-Rha (M00793)
